Organism: Homo sapiens

Associated metabolites:
PC(14:0/PGJ2); PC(14:0/TXB2); PC(14:1(9Z)/18:1(12Z)-2OH(9,10)); PC(14:1(9Z)/18:1(12Z)-O(9S,10R)); PC(14:1(9Z)/18:1(9Z)-O(12,13)); PC(14:1(9Z)/18:2(10E,12Z)+=O(9)); PC(14:1(9Z)/18:2(9Z,11E)+=O(13)); PC(14:1(9Z)/18:3(10,12,15)-OH(9)); PC(14:1(9Z)/18:3(9,11,15)-OH(13)); PC(14:1(9Z)/20:3(5Z,11Z,14Z)-O(8,9)); PC(14:1(9Z)/20:3(5Z,8Z,11Z)-O(14R,15S)); PC(14:1(9Z)/20:3(5Z,8Z,14Z)-O(11S,12R)); PC(14:1(9Z)/20:3(6,8,11)-OH(5)); PC(14:1(9Z)/20:3(8Z,11Z,14Z)-2OH(5,6)); PC(14:1(9Z)/20:3(8Z,11Z,14Z)-O(5,6)); PC(14:1(9Z)/20:4(5E,8Z,12Z,14Z)-OH(11R)); PC(14:1(9Z)/20:4(5Z,7E,11Z,14Z)-OH(9)); PC(14:1(9Z)/20:4(5Z,8Z,10E,14Z)-OH(12S)); PC(14:1(9Z)/20:4(5Z,8Z,11Z,13E)+=O(15)); PC(14:1(9Z)/20:4(5Z,8Z,11Z,13E)-OH(15S)); PC(14:1(9Z)/20:4(5Z,8Z,11Z,14Z)-OH(16R)); PC(14:1(9Z)/20:4(5Z,8Z,11Z,14Z)-OH(17)); PC(14:1(9Z)/20:4(5Z,8Z,11Z,14Z)-OH(18R)); PC(14:1(9Z)/20:4(5Z,8Z,11Z,14Z)-OH(19S)); PC(14:1(9Z)/20:4(5Z,8Z,11Z,14Z)-OH(20)); PC(14:1(9Z)/20:4(6E,8Z,11Z,13E)-2OH(5S,15S)); PC(14:1(9Z)/20:4(6E,8Z,11Z,14Z)+=O(5)); PC(14:1(9Z)/20:4(6E,8Z,11Z,14Z)-OH(5S)); PC(14:1(9Z)/20:4(6Z,8E,10E,14Z)-2OH(5S,12R)); PC(14:1(9Z)/20:4(7E,9E,11Z,13E)-3OH(5S,6R,15S)); PC(14:1(9Z)/20:4(8Z,11Z,14Z,17Z)-2OH(5S,6R)); PC(14:1(9Z)/20:5(5Z,8Z,10E,14Z,17Z)-OH(12)); PC(14:1(9Z)/20:5(5Z,8Z,11Z,14Z,16E)-OH(18)); PC(14:1(9Z)/20:5(5Z,8Z,11Z,14Z,16E)-OH(18R)); PC(14:1(9Z)/20:5(6E,8Z,11Z,14Z,17Z)-OH(5)); PC(14:1(9Z)/20:5(7Z,9Z,11E,13E,17Z)-3OH(5,6,15)); PC(14:1(9Z)/22:5(4Z,7Z,10Z,13Z,19Z)-O(16,17)); PC(14:1(9Z)/22:6(4Z,7Z,10Z,12E,16Z,19Z)-OH(14)); PC(14:1(9Z)/22:6(4Z,7Z,10Z,13E,15E,19Z)-OH(17)); PC(14:1(9Z)/22:6(4Z,7Z,11E,13Z,15E,19Z)-2OH(10S,17)); PC(14:1(9Z)/22:6(4Z,8Z,10Z,13Z,16Z,19Z)-OH(7)); PC(14:1(9Z)/22:6(5Z,7Z,10Z,13Z,16Z,19Z)-OH(4)); PC(14:1(9Z)/22:6(5Z,8E,10Z,13Z,15E,19Z)-2OH(7S, 17S)); PC(14:1(9Z)/5-iso PGF2VI); PC(14:1(9Z)/6 keto-PGF1alpha); PC(14:1(9Z)/LTE4); PC(14:1(9Z)/PGD1); PC(14:1(9Z)/PGD2); PC(14:1(9Z)/PGE1); PC(14:1(9Z)/PGE2); PC(14:1(9Z)/PGF1alpha); PC(14:1(9Z)/PGF2alpha); PC(14:1(9Z)/PGJ2); PC(14:1(9Z)/TXB2); PC(15:0/18:1(12Z)-2OH(9,10)); PC(15:0/18:1(12Z)-O(9S,10R)); PC(15:0/18:1(9Z)-O(12,13)); PC(15:0/18:2(10E,12Z)+=O(9)); PC(15:0/18:2(9Z,11E)+=O(13)); PC(15:0/18:3(10,12,15)-OH(9)); PC(15:0/18:3(9,11,15)-OH(13)); PC(15:0/20:3(5Z,11Z,14Z)-O(8,9)); PC(15:0/20:3(5Z,8Z,11Z)-O(14R,15S)); PC(15:0/20:3(5Z,8Z,14Z)-O(11S,12R)); PC(15:0/20:3(6,8,11)-OH(5)); PC(15:0/20:3(8Z,11Z,14Z)-2OH(5,6)); PC(15:0/20:3(8Z,11Z,14Z)-O(5,6)); PC(15:0/20:4(5E,8Z,12Z,14Z)-OH(11R)); PC(15:0/20:4(5Z,7E,11Z,14Z)-OH(9)); PC(15:0/20:4(5Z,8Z,10E,14Z)-OH(12S)); PC(15:0/20:4(5Z,8Z,11Z,13E)+=O(15)); PC(15:0/20:4(5Z,8Z,11Z,13E)-OH(15S)); PC(15:0/20:4(5Z,8Z,11Z,14Z)-OH(16R)); PC(15:0/20:4(5Z,8Z,11Z,14Z)-OH(17)); PC(15:0/20:4(5Z,8Z,11Z,14Z)-OH(18R)); PC(15:0/20:4(5Z,8Z,11Z,14Z)-OH(19S)); PC(15:0/20:4(5Z,8Z,11Z,14Z)-OH(20)); PC(15:0/20:4(6E,8Z,11Z,13E)-2OH(5S,15S)); PC(15:0/20:4(6E,8Z,11Z,14Z)+=O(5)); PC(15:0/20:4(6E,8Z,11Z,14Z)-OH(5S)); PC(15:0/20:4(6Z,8E,10E,14Z)-2OH(5S,12R)); PC(15:0/20:4(7E,9E,11Z,13E)-3OH(5S,6R,15S)); PC(15:0/20:4(8Z,11Z,14Z,17Z)-2OH(5S,6R)); PC(15:0/20:5(5Z,8Z,10E,14Z,17Z)-OH(12)); PC(15:0/20:5(5Z,8Z,11Z,14Z,16E)-OH(18)); PC(15:0/20:5(5Z,8Z,11Z,14Z,16E)-OH(18R)); PC(15:0/20:5(6E,8Z,11Z,14Z,17Z)-OH(5)); PC(15:0/20:5(7Z,9Z,11E,13E,17Z)-3OH(5,6,15)); PC(15:0/22:5(4Z,7Z,10Z,13Z,19Z)-O(16,17)); PC(15:0/22:6(4Z,7Z,10Z,12E,16Z,19Z)-OH(14)); PC(15:0/22:6(4Z,7Z,10Z,13E,15E,19Z)-OH(17)); PC(15:0/22:6(4Z,7Z,11E,13Z,15E,19Z)-2OH(10S,17)); PC(15:0/22:6(4Z,8Z,10Z,13Z,16Z,19Z)-OH(7)); PC(15:0/22:6(5Z,7Z,10Z,13Z,16Z,19Z)-OH(4)); PC(15:0/22:6(5Z,8E,10Z,13Z,15E,19Z)-2OH(7S, 17S)); PC(15:0/5-iso PGF2VI); PC(15:0/6 keto-PGF1alpha); PC(15:0/LTE4); PC(15:0/PGD1); PC(15:0/PGD2); PC(15:0/PGE1); PC(15:0/PGE2); PC(15:0/PGF1alpha); PC(15:0/PGF2alpha); PC(15:0/PGJ2); PC(15:0/TXB2); PC(16:0/18:1(12Z)-2OH(9,10)); PC(16:0/18:1(12Z)-O(9S,10R)); PC(16:0/18:1(9Z)-O(12,13)); PC(16:0/18:2(10E,12Z)+=O(9)); PC(16:0/18:2(9Z,11E)+=O(13)); PC(16:0/18:3(10,12,15)-OH(9)); PC(16:0/18:3(9,11,15)-OH(13)); PC(16:0/19:0); PC(16:0/20:3(5Z,11Z,14Z)-O(8,9)); PC(16:0/20:3(5Z,8Z,11Z)-O(14R,15S)); PC(16:0/20:3(5Z,8Z,14Z)-O(11S,12R)); PC(16:0/20:3(6,8,11)-OH(5)); PC(16:0/20:3(8Z,11Z,14Z)-2OH(5,6)); PC(16:0/20:3(8Z,11Z,14Z)-O(5,6)); PC(16:0/20:4(5E,8Z,12Z,14Z)-OH(11R)); PC(16:0/20:4(5Z,7E,11Z,14Z)-OH(9)); PC(16:0/20:4(5Z,8Z,10E,14Z)-OH(12S)); PC(16:0/20:4(5Z,8Z,11Z,13E)+=O(15)); PC(16:0/20:4(5Z,8Z,11Z,13E)-OH(15S)); PC(16:0/20:4(5Z,8Z,11Z,14Z)-OH(16R)); PC(16:0/20:4(5Z,8Z,11Z,14Z)-OH(17)); PC(16:0/20:4(5Z,8Z,11Z,14Z)-OH(18R)); PC(16:0/20:4(5Z,8Z,11Z,14Z)-OH(19S)); PC(16:0/20:4(5Z,8Z,11Z,14Z)-OH(20)); PC(16:0/20:4(6E,8Z,11Z,13E)-2OH(5S,15S)); PC(16:0/20:4(6E,8Z,11Z,14Z)+=O(5)); PC(16:0/20:4(6E,8Z,11Z,14Z)-OH(5S)); PC(16:0/20:4(6Z,8E,10E,14Z)-2OH(5S,12R)); PC(16:0/20:4(7E,9E,11Z,13E)-3OH(5S,6R,15S)); PC(16:0/20:4(8Z,11Z,14Z,17Z)-2OH(5S,6R)); PC(16:0/20:5(5Z,8Z,10E,14Z,17Z)-OH(12)); PC(16:0/20:5(5Z,8Z,11Z,14Z,16E)-OH(18)); PC(16:0/20:5(5Z,8Z,11Z,14Z,16E)-OH(18R)); PC(16:0/20:5(6E,8Z,11Z,14Z,17Z)-OH(5)); PC(16:0/20:5(7Z,9Z,11E,13E,17Z)-3OH(5,6,15)); PC(16:0/22:5(4Z,7Z,10Z,13Z,19Z)-O(16,17)); PC(16:0/22:6(4Z,7Z,10Z,12E,16Z,19Z)-OH(14)); PC(16:0/22:6(4Z,7Z,10Z,13E,15E,19Z)-OH(17)); PC(16:0/22:6(4Z,7Z,11E,13Z,15E,19Z)-2OH(10S,17)); PC(16:0/22:6(4Z,8Z,10Z,13Z,16Z,19Z)-OH(7)); PC(16:0/22:6(5Z,7Z,10Z,13Z,16Z,19Z)-OH(4)); PC(16:0/22:6(5Z,8E,10Z,13Z,15E,19Z)-2OH(7S, 17S)); PC(16:0/5-iso PGF2VI); PC(16:0/6 keto-PGF1alpha); PC(16:0/LTE4); PC(16:0/PGD1); PC(16:0/PGD2); PC(16:0/PGE1); PC(16:0/PGE2); PC(16:0/PGF1alpha); PC(16:0/PGF2alpha); PC(16:0/PGJ2); PC(16:0/TXB2); PC(16:0p/22:6); PC(16:1(9E)/0:0); PC(16:1(9Z)/17:0); PC(16:1(9Z)/18:1(12Z)-2OH(9,10)); PC(16:1(9Z)/18:1(12Z)-O(9S,10R)); PC(16:1(9Z)/18:1(9Z)-O(12,13)); PC(16:1(9Z)/18:2(10E,12Z)+=O(9)); PC(16:1(9Z)/18:2(9Z,11E)+=O(13)); PC(16:1(9Z)/18:3(10,12,15)-OH(9)); PC(16:1(9Z)/18:3(9,11,15)-OH(13)); PC(16:1(9Z)/20:3(5Z,11Z,14Z)-O(8,9)); PC(16:1(9Z)/20:3(5Z,8Z,11Z)-O(14R,15S)); PC(16:1(9Z)/20:3(5Z,8Z,14Z)-O(11S,12R)); PC(16:1(9Z)/20:3(6,8,11)-OH(5)); PC(16:1(9Z)/20:3(8Z,11Z,14Z)-2OH(5,6)); PC(16:1(9Z)/20:3(8Z,11Z,14Z)-O(5,6)); PC(16:1(9Z)/20:4(5E,8Z,12Z,14Z)-OH(11R)); PC(16:1(9Z)/20:4(5Z,7E,11Z,14Z)-OH(9)); PC(16:1(9Z)/20:4(5Z,8Z,10E,14Z)-OH(12S)); PC(16:1(9Z)/20:4(5Z,8Z,11Z,13E)+=O(15)); PC(16:1(9Z)/20:4(5Z,8Z,11Z,13E)-OH(15S)); PC(16:1(9Z)/20:4(5Z,8Z,11Z,14Z)-OH(16R)); PC(16:1(9Z)/20:4(5Z,8Z,11Z,14Z)-OH(17)); PC(16:1(9Z)/20:4(5Z,8Z,11Z,14Z)-OH(18R)); PC(16:1(9Z)/20:4(5Z,8Z,11Z,14Z)-OH(19S)); PC(16:1(9Z)/20:4(5Z,8Z,11Z,14Z)-OH(20)); PC(16:1(9Z)/20:4(6E,8Z,11Z,13E)-2OH(5S,15S)); PC(16:1(9Z)/20:4(6E,8Z,11Z,14Z)+=O(5)); PC(16:1(9Z)/20:4(6E,8Z,11Z,14Z)-OH(5S)); PC(16:1(9Z)/20:4(6Z,8E,10E,14Z)-2OH(5S,12R)); PC(16:1(9Z)/20:4(7E,9E,11Z,13E)-3OH(5S,6R,15S)); PC(16:1(9Z)/20:4(8Z,11Z,14Z,17Z)-2OH(5S,6R)); PC(16:1(9Z)/20:5(5Z,8Z,10E,14Z,17Z)-OH(12)); PC(16:1(9Z)/20:5(5Z,8Z,11Z,14Z,16E)-OH(18)); PC(16:1(9Z)/20:5(5Z,8Z,11Z,14Z,16E)-OH(18R)); PC(16:1(9Z)/20:5(6E,8Z,11Z,14Z,17Z)-OH(5)); PC(16:1(9Z)/20:5(7Z,9Z,11E,13E,17Z)-3OH(5,6,15)); PC(16:1(9Z)/22:5(4Z,7Z,10Z,13Z,19Z)-O(16,17)); PC(16:1(9Z)/22:6(4Z,7Z,10Z,12E,16Z,19Z)-OH(14)); PC(16:1(9Z)/22:6(4Z,7Z,10Z,13E,15E,19Z)-OH(17)); PC(16:1(9Z)/22:6(4Z,7Z,11E,13Z,15E,19Z)-2OH(10S,17)); PC(16:1(9Z)/22:6(4Z,8Z,10Z,13Z,16Z,19Z)-OH(7)); PC(16:1(9Z)/22:6(5Z,7Z,10Z,13Z,16Z,19Z)-OH(4)); PC(16:1(9Z)/22:6(5Z,8E,10Z,13Z,15E,19Z)-2OH(7S, 17S)); PC(16:1(9Z)/5-iso PGF2VI); PC(16:1(9Z)/6 keto-PGF1alpha); PC(16:1(9Z)/LTE4); PC(16:1(9Z)/PGD1); PC(16:1(9Z)/PGD2); PC(16:1(9Z)/PGE1); PC(16:1(9Z)/PGE2); PC(16:1(9Z)/PGF1alpha); PC(16:1(9Z)/PGF2alpha); PC(16:1(9Z)/PGJ2); PC(16:1(9Z)/TXB2); PC(17:0/18:1(12Z)-2OH(9,10)); PC(17:0/18:1(12Z)-O(9S,10R)); PC(17:0/18:1(9Z)-O(12,13)); PC(17:0/18:2(10E,12Z)+=O(9)); PC(17:0/18:2(9Z,11E)+=O(13)); PC(17:0/18:3(10,12,15)-OH(9)); PC(17:0/18:3(9,11,15)-OH(13)); PC(17:0/20:3(5Z,11Z,14Z)-O(8,9)); PC(17:0/20:3(5Z,8Z,11Z)-O(14R,15S)); PC(17:0/20:3(5Z,8Z,14Z)-O(11S,12R)); PC(17:0/20:3(6,8,11)-OH(5)); PC(17:0/20:3(8Z,11Z,14Z)-2OH(5,6)); PC(17:0/20:3(8Z,11Z,14Z)-O(5,6)); PC(17:0/20:4(5E,8Z,12Z,14Z)-OH(11R)); PC(17:0/20:4(5Z,7E,11Z,14Z)-OH(9)); PC(17:0/20:4(5Z,8Z,10E,14Z)-OH(12S)); PC(17:0/20:4(5Z,8Z,11Z,13E)+=O(15)); PC(17:0/20:4(5Z,8Z,11Z,13E)-OH(15S)); PC(17:0/20:4(5Z,8Z,11Z,14Z)-OH(16R)); PC(17:0/20:4(5Z,8Z,11Z,14Z)-OH(17)); PC(17:0/20:4(5Z,8Z,11Z,14Z)-OH(18R)); PC(17:0/20:4(5Z,8Z,11Z,14Z)-OH(19S)); PC(17:0/20:4(5Z,8Z,11Z,14Z)-OH(20)); PC(17:0/20:4(6E,8Z,11Z,13E)-2OH(5S,15S)); PC(17:0/20:4(6E,8Z,11Z,14Z)+=O(5)); PC(17:0/20:4(6E,8Z,11Z,14Z)-OH(5S)); PC(17:0/20:4(6Z,8E,10E,14Z)-2OH(5S,12R)); PC(17:0/20:4(7E,9E,11Z,13E)-3OH(5S,6R,15S)); PC(17:0/20:4(8Z,11Z,14Z,17Z)-2OH(5S,6R)); PC(17:0/20:5(5Z,8Z,10E,14Z,17Z)-OH(12)); PC(17:0/20:5(5Z,8Z,11Z,14Z,16E)-OH(18)); PC(17:0/20:5(5Z,8Z,11Z,14Z,16E)-OH(18R)); PC(17:0/20:5(6E,8Z,11Z,14Z,17Z)-OH(5)); PC(17:0/20:5(7Z,9Z,11E,13E,17Z)-3OH(5,6,15)); PC(17:0/22:5(4Z,7Z,10Z,13Z,19Z)-O(16,17)); PC(17:0/22:6(4Z,7Z,10Z,12E,16Z,19Z)-OH(14)); PC(17:0/22:6(4Z,7Z,10Z,13E,15E,19Z)-OH(17)); PC(17:0/22:6(4Z,7Z,10Z,13Z,16Z,19Z)); PC(17:0/22:6(4Z,7Z,11E,13Z,15E,19Z)-2OH(10S,17)); PC(17:0/22:6(4Z,8Z,10Z,13Z,16Z,19Z)-OH(7)); PC(17:0/22:6(5Z,7Z,10Z,13Z,16Z,19Z)-OH(4)); PC(17:0/22:6(5Z,8E,10Z,13Z,15E,19Z)-2OH(7S, 17S)); PC(17:0/5-iso PGF2VI); PC(17:0/6 keto-PGF1alpha); PC(17:0/LTE4); PC(17:0/PGD1); PC(17:0/PGD2); PC(17:0/PGE1); PC(17:0/PGE2); PC(17:0/PGF1alpha); PC(17:0/PGF2alpha); PC(17:0/PGJ2); PC(17:0/TXB2); PC(17:2(9Z,12Z)/0:0); PC(17:2(9Z,12Z)/22:4(7Z,10Z,13Z,16Z)); PC(18:0/18:1(12Z)-2OH(9,10)); PC(18:0/18:1(12Z)-O(9S,10R)); PC(18:0/18:1(9Z)-O(12,13)); PC(18:0/18:2(10E,12Z)+=O(9)); PC(18:0/18:2(9Z,11E)+=O(13)); PC(18:0/18:3(10,12,15)-OH(9)); PC(18:0/18:3(9,11,15)-OH(13)); PC(18:0/20:3(5Z,11Z,14Z)-O(8,9)); PC(18:0/20:3(5Z,8Z,11Z)-O(14R,15S)); PC(18:0/20:3(5Z,8Z,14Z)-O(11S,12R)); PC(18:0/20:3(6,8,11)-OH(5)); PC(18:0/20:3(8Z,11Z,14Z)-2OH(5,6)); PC(18:0/20:3(8Z,11Z,14Z)-O(5,6)); PC(18:0/20:4(5E,8Z,12Z,14Z)-OH(11R)); PC(18:0/20:4(5Z,7E,11Z,14Z)-OH(9)); PC(18:0/20:4(5Z,8Z,10E,14Z)-OH(12S)); PC(18:0/20:4(5Z,8Z,11Z,13E)+=O(15)); PC(18:0/20:4(5Z,8Z,11Z,13E)-OH(15S)); PC(18:0/20:4(5Z,8Z,11Z,14Z)-OH(16R)); PC(18:0/20:4(5Z,8Z,11Z,14Z)-OH(17)); PC(18:0/20:4(5Z,8Z,11Z,14Z)-OH(18R)); PC(18:0/20:4(5Z,8Z,11Z,14Z)-OH(19S)); PC(18:0/20:4(5Z,8Z,11Z,14Z)-OH(20)); PC(18:0/20:4(6E,8Z,11Z,13E)-2OH(5S,15S)); PC(18:0/20:4(6E,8Z,11Z,14Z)+=O(5)); PC(18:0/20:4(6E,8Z,11Z,14Z)-OH(5S)); PC(18:0/20:4(6Z,8E,10E,14Z)-2OH(5S,12R)); PC(18:0/20:4(7E,9E,11Z,13E)-3OH(5S,6R,15S)); PC(18:0/20:4(8Z,11Z,14Z,17Z)-2OH(5S,6R)); PC(18:0/20:5(5Z,8Z,10E,14Z,17Z)-OH(12)); PC(18:0/20:5(5Z,8Z,11Z,14Z,16E)-OH(18)); PC(18:0/20:5(5Z,8Z,11Z,14Z,16E)-OH(18R)); PC(18:0/20:5(6E,8Z,11Z,14Z,17Z)-OH(5)); PC(18:0/20:5(7Z,9Z,11E,13E,17Z)-3OH(5,6,15)); PC(18:0/22:5(4Z,7Z,10Z,13Z,19Z)-O(16,17)); PC(18:0/22:6(4Z,7Z,10Z,12E,16Z,19Z)-OH(14)); PC(18:0/22:6(4Z,7Z,10Z,13E,15E,19Z)-OH(17)); PC(18:0/22:6(4Z,7Z,11E,13Z,15E,19Z)-2OH(10S,17)); PC(18:0/22:6(4Z,8Z,10Z,13Z,16Z,19Z)-OH(7)); PC(18:0/22:6(5Z,7Z,10Z,13Z,16Z,19Z)-OH(4)); PC(18:0/22:6(5Z,8E,10Z,13Z,15E,19Z)-2OH(7S, 17S)); PC(18:0/5-iso PGF2VI); PC(18:0/6 keto-PGF1alpha); PC(18:0/LTE4); PC(18:0/PGD1); PC(18:0/PGD2); PC(18:0/PGE1); PC(18:0/PGE2); PC(18:0/PGF1alpha); PC(18:0/PGF2alpha); PC(18:0/PGJ2); PC(18:0/TXB2); PC(18:1(11Z)/18:1(12Z)-2OH(9,10)); PC(18:1(11Z)/18:1(12Z)-O(9S,10R)); PC(18:1(11Z)/18:1(9Z)-O(12,13)); PC(18:1(11Z)/18:2(10E,12Z)+=O(9)); PC(18:1(11Z)/18:2(9Z,11E)+=O(13)); PC(18:1(11Z)/18:3(10,12,15)-OH(9)); PC(18:1(11Z)/18:3(9,11,15)-OH(13)); PC(18:1(11Z)/20:3(5Z,11Z,14Z)-O(8,9)); PC(18:1(11Z)/20:3(5Z,8Z,11Z)-O(14R,15S)); PC(18:1(11Z)/20:3(5Z,8Z,14Z)-O(11S,12R)); PC(18:1(11Z)/20:3(6,8,11)-OH(5)); PC(18:1(11Z)/20:3(8Z,11Z,14Z)-2OH(5,6)); PC(18:1(11Z)/20:3(8Z,11Z,14Z)-O(5,6)); PC(18:1(11Z)/20:4(5E,8Z,12Z,14Z)-OH(11R)); PC(18:1(11Z)/20:4(5Z,7E,11Z,14Z)-OH(9)); PC(18:1(11Z)/20:4(5Z,8Z,10E,14Z)-OH(12S)); PC(18:1(11Z)/20:4(5Z,8Z,11Z,13E)+=O(15)); PC(18:1(11Z)/20:4(5Z,8Z,11Z,13E)-OH(15S)); PC(18:1(11Z)/20:4(5Z,8Z,11Z,14Z)-OH(16R)); PC(18:1(11Z)/20:4(5Z,8Z,11Z,14Z)-OH(17)); PC(18:1(11Z)/20:4(5Z,8Z,11Z,14Z)-OH(18R)); PC(18:1(11Z)/20:4(5Z,8Z,11Z,14Z)-OH(19S)); PC(18:1(11Z)/20:4(5Z,8Z,11Z,14Z)-OH(20)); PC(18:1(11Z)/20:4(6E,8Z,11Z,13E)-2OH(5S,15S)); PC(18:1(11Z)/20:4(6E,8Z,11Z,14Z)+=O(5)); PC(18:1(11Z)/20:4(6E,8Z,11Z,14Z)-OH(5S)); PC(18:1(11Z)/20:4(6Z,8E,10E,14Z)-2OH(5S,12R)); PC(18:1(11Z)/20:4(7E,9E,11Z,13E)-3OH(5S,6R,15S)); PC(18:1(11Z)/20:4(8Z,11Z,14Z,17Z)-2OH(5S,6R)); PC(18:1(11Z)/20:5(5Z,8Z,10E,14Z,17Z)-OH(12)); PC(18:1(11Z)/20:5(5Z,8Z,11Z,14Z,16E)-OH(18)); PC(18:1(11Z)/20:5(5Z,8Z,11Z,14Z,16E)-OH(18R)); PC(18:1(11Z)/20:5(6E,8Z,11Z,14Z,17Z)-OH(5)); PC(18:1(11Z)/20:5(7Z,9Z,11E,13E,17Z)-3OH(5,6,15)); PC(18:1(11Z)/22:5(4Z,7Z,10Z,13Z,19Z)-O(16,17)); PC(18:1(11Z)/22:6(4Z,7Z,10Z,12E,16Z,19Z)-OH(14)); PC(18:1(11Z)/22:6(4Z,7Z,10Z,13E,15E,19Z)-OH(17)); PC(18:1(11Z)/22:6(4Z,7Z,11E,13Z,15E,19Z)-2OH(10S,17)); PC(18:1(11Z)/22:6(4Z,8Z,10Z,13Z,16Z,19Z)-OH(7)); PC(18:1(11Z)/22:6(5Z,7Z,10Z,13Z,16Z,19Z)-OH(4)); PC(18:1(11Z)/22:6(5Z,8E,10Z,13Z,15E,19Z)-2OH(7S, 17S)); PC(18:1(11Z)/5-iso PGF2VI); PC(18:1(11Z)/6 keto-PGF1alpha); PC(18:1(11Z)/LTE4); PC(18:1(11Z)/PGD1); PC(18:1(11Z)/PGD2); PC(18:1(11Z)/PGE1); PC(18:1(11Z)/PGE2); PC(18:1(11Z)/PGF1alpha); PC(18:1(11Z)/PGF2alpha); PC(18:1(11Z)/PGJ2); PC(18:1(11Z)/TXB2); PC(18:1(12Z)-2OH(9,10)/14:0); PC(18:1(12Z)-2OH(9,10)/14:1(9Z)); PC(18:1(12Z)-2OH(9,10)/15:0); PC(18:1(12Z)-2OH(9,10)/16:0); PC(18:1(12Z)-2OH(9,10)/16:1(9Z)); PC(18:1(12Z)-2OH(9,10)/17:0); PC(18:1(12Z)-2OH(9,10)/18:0); PC(18:1(12Z)-2OH(9,10)/18:1(11Z)); PC(18:1(12Z)-2OH(9,10)/18:1(9Z)); PC(18:1(12Z)-2OH(9,10)/18:2(9Z,12Z)); PC(18:1(12Z)-2OH(9,10)/18:3(6Z,9Z,12Z)); PC(18:1(12Z)-2OH(9,10)/18:3(9Z,12Z,15Z)); PC(18:1(12Z)-2OH(9,10)/18:4(6Z,9Z,12Z,15Z)); PC(18:1(12Z)-2OH(9,10)/20:0); PC(18:1(12Z)-2OH(9,10)/20:1(11Z)); PC(18:1(12Z)-2OH(9,10)/20:2(11Z,14Z)); PC(18:1(12Z)-2OH(9,10)/20:3(5Z,8Z,11Z)); PC(18:1(12Z)-2OH(9,10)/20:3(8Z,11Z,14Z)); PC(18:1(12Z)-2OH(9,10)/20:4(5Z,8Z,11Z,14Z)); PC(18:1(12Z)-2OH(9,10)/20:4(8Z,11Z,14Z,17Z)); PC(18:1(12Z)-2OH(9,10)/20:5(5Z,8Z,11Z,14Z,17Z)); PC(18:1(12Z)-2OH(9,10)/22:0); PC(18:1(12Z)-2OH(9,10)/22:1(13Z)); PC(18:1(12Z)-2OH(9,10)/22:2(13Z,16Z)); PC(18:1(12Z)-2OH(9,10)/22:3(10Z,13Z,16Z)); PC(18:1(12Z)-2OH(9,10)/22:4(7Z,10Z,13Z,16Z)); PC(18:1(12Z)-2OH(9,10)/22:5(4Z,7Z,10Z,13Z,16Z)); PC(18:1(12Z)-2OH(9,10)/22:5(7Z,10Z,13Z,16Z,19Z)); PC(18:1(12Z)-2OH(9,10)/22:6(4Z,7Z,10Z,13Z,16Z,19Z)); PC(18:1(12Z)-2OH(9,10)/24:0); PC(18:1(12Z)-2OH(9,10)/24:1(15Z)); PC(18:1(12Z)-2OH(9,10)/2:0); PC(18:1(12Z)-2OH(9,10)/DiMe(11,3)); PC(18:1(12Z)-2OH(9,10)/DiMe(11,5)); PC(18:1(12Z)-2OH(9,10)/DiMe(13,5)); PC(18:1(12Z)-2OH(9,10)/DiMe(9,3)); PC(18:1(12Z)-2OH(9,10)/DiMe(9,5)); PC(18:1(12Z)-2OH(9,10)/P-16:0); PC(18:1(12Z)-2OH(9,10)/P-18:0); PC(18:1(12Z)-2OH(9,10)/P-18:1(11Z)); PC(18:1(12Z)-2OH(9,10)/P-18:1(9Z)); PC(18:1(12Z)-O(9S,10R)/14:0); PC(18:1(12Z)-O(9S,10R)/14:1(9Z)); PC(18:1(12Z)-O(9S,10R)/15:0); PC(18:1(12Z)-O(9S,10R)/16:0); PC(18:1(12Z)-O(9S,10R)/16:1(9Z)); PC(18:1(12Z)-O(9S,10R)/17:0); PC(18:1(12Z)-O(9S,10R)/18:0); PC(18:1(12Z)-O(9S,10R)/18:1(11Z)); PC(18:1(12Z)-O(9S,10R)/18:1(9Z)); PC(18:1(12Z)-O(9S,10R)/18:2(9Z,12Z)); PC(18:1(12Z)-O(9S,10R)/18:3(6Z,9Z,12Z)); PC(18:1(12Z)-O(9S,10R)/18:3(9Z,12Z,15Z)); PC(18:1(12Z)-O(9S,10R)/18:4(6Z,9Z,12Z,15Z)); PC(18:1(12Z)-O(9S,10R)/20:0); PC(18:1(12Z)-O(9S,10R)/20:1(11Z)); PC(18:1(12Z)-O(9S,10R)/20:2(11Z,14Z)); PC(18:1(12Z)-O(9S,10R)/20:3(5Z,8Z,11Z)); PC(18:1(12Z)-O(9S,10R)/20:3(8Z,11Z,14Z)); PC(18:1(12Z)-O(9S,10R)/20:4(5Z,8Z,11Z,14Z)); PC(18:1(12Z)-O(9S,10R)/20:4(8Z,11Z,14Z,17Z)); PC(18:1(12Z)-O(9S,10R)/20:5(5Z,8Z,11Z,14Z,17Z)); PC(18:1(12Z)-O(9S,10R)/22:0); PC(18:1(12Z)-O(9S,10R)/22:1(13Z)); PC(18:1(12Z)-O(9S,10R)/22:2(13Z,16Z)); PC(18:1(12Z)-O(9S,10R)/22:3(10Z,13Z,16Z)); PC(18:1(12Z)-O(9S,10R)/22:4(7Z,10Z,13Z,16Z)); PC(18:1(12Z)-O(9S,10R)/22:5(4Z,7Z,10Z,13Z,16Z)); PC(18:1(12Z)-O(9S,10R)/22:5(7Z,10Z,13Z,16Z,19Z)); PC(18:1(12Z)-O(9S,10R)/22:6(4Z,7Z,10Z,13Z,16Z,19Z)); PC(18:1(12Z)-O(9S,10R)/24:0); PC(18:1(12Z)-O(9S,10R)/24:1(15Z)); PC(18:1(12Z)-O(9S,10R)/2:0); PC(18:1(12Z)-O(9S,10R)/DiMe(11,3)); PC(18:1(12Z)-O(9S,10R)/DiMe(11,5)); PC(18:1(12Z)-O(9S,10R)/DiMe(13,5)); PC(18:1(12Z)-O(9S,10R)/DiMe(9,3)); PC(18:1(12Z)-O(9S,10R)/DiMe(9,5)); PC(18:1(12Z)-O(9S,10R)/P-16:0); PC(18:1(12Z)-O(9S,10R)/P-18:0); PC(18:1(12Z)-O(9S,10R)/P-18:1(11Z)); PC(18:1(12Z)-O(9S,10R)/P-18:1(9Z)); PC(18:1(6Z)/0:0); PC(18:1(9Z)-O(12,13)/14:0); PC(18:1(9Z)-O(12,13)/14:1(9Z)); PC(18:1(9Z)-O(12,13)/15:0); PC(18:1(9Z)-O(12,13)/16:0); PC(18:1(9Z)-O(12,13)/16:1(9Z)); PC(18:1(9Z)-O(12,13)/17:0); PC(18:1(9Z)-O(12,13)/18:0); PC(18:1(9Z)-O(12,13)/18:1(11Z)); PC(18:1(9Z)-O(12,13)/18:1(9Z)); PC(18:1(9Z)-O(12,13)/18:2(9Z,12Z)); PC(18:1(9Z)-O(12,13)/18:3(6Z,9Z,12Z)); PC(18:1(9Z)-O(12,13)/18:3(9Z,12Z,15Z)); PC(18:1(9Z)-O(12,13)/18:4(6Z,9Z,12Z,15Z)); PC(18:1(9Z)-O(12,13)/20:0); PC(18:1(9Z)-O(12,13)/20:1(11Z)); PC(18:1(9Z)-O(12,13)/20:2(11Z,14Z)); PC(18:1(9Z)-O(12,13)/20:3(5Z,8Z,11Z)); PC(18:1(9Z)-O(12,13)/20:3(8Z,11Z,14Z)); PC(18:1(9Z)-O(12,13)/20:4(5Z,8Z,11Z,14Z)); PC(18:1(9Z)-O(12,13)/20:4(8Z,11Z,14Z,17Z)); PC(18:1(9Z)-O(12,13)/20:5(5Z,8Z,11Z,14Z,17Z)); PC(18:1(9Z)-O(12,13)/22:0); PC(18:1(9Z)-O(12,13)/22:1(13Z)); PC(18:1(9Z)-O(12,13)/22:2(13Z,16Z)); PC(18:1(9Z)-O(12,13)/22:3(10Z,13Z,16Z)); PC(18:1(9Z)-O(12,13)/22:4(7Z,10Z,13Z,16Z)); PC(18:1(9Z)-O(12,13)/22:5(4Z,7Z,10Z,13Z,16Z)); PC(18:1(9Z)-O(12,13)/22:5(7Z,10Z,13Z,16Z,19Z)); PC(18:1(9Z)-O(12,13)/22:6(4Z,7Z,10Z,13Z,16Z,19Z)); PC(18:1(9Z)-O(12,13)/24:0); PC(18:1(9Z)-O(12,13)/24:1(15Z)); PC(18:1(9Z)-O(12,13)/2:0); PC(18:1(9Z)-O(12,13)/DiMe(11,3)); PC(18:1(9Z)-O(12,13)/DiMe(11,5)); PC(18:1(9Z)-O(12,13)/DiMe(13,5)); PC(18:1(9Z)-O(12,13)/DiMe(9,3)); PC(18:1(9Z)-O(12,13)/DiMe(9,5)); PC(18:1(9Z)-O(12,13)/P-16:0); PC(18:1(9Z)-O(12,13)/P-18:0); PC(18:1(9Z)-O(12,13)/P-18:1(11Z)); PC(18:1(9Z)-O(12,13)/P-18:1(9Z)); PC(18:1(9Z)/17:0); PC(18:1(9Z)/18:1(12Z)-2OH(9,10)); PC(18:1(9Z)/18:1(12Z)-O(9S,10R)); PC(18:1(9Z)/18:1(9Z)-O(12,13)); PC(18:1(9Z)/18:2(10E,12Z)+=O(9)); PC(18:1(9Z)/18:2(6Z,9Z)); PC(18:1(9Z)/18:2(9Z,11E)+=O(13)); PC(18:1(9Z)/18:3(10,12,15)-OH(9)); PC(18:1(9Z)/18:3(9,11,15)-OH(13)); PC(18:1(9Z)/20:3(5Z,11Z,14Z)-O(8,9)); PC(18:1(9Z)/20:3(5Z,8Z,11Z)-O(14R,15S)); PC(18:1(9Z)/20:3(5Z,8Z,14Z)-O(11S,12R)); PC(18:1(9Z)/20:3(6,8,11)-OH(5)); PC(18:1(9Z)/20:3(8Z,11Z,14Z)-2OH(5,6)); PC(18:1(9Z)/20:3(8Z,11Z,14Z)-O(5,6)); PC(18:1(9Z)/20:4(5E,8Z,12Z,14Z)-OH(11R)); PC(18:1(9Z)/20:4(5Z,7E,11Z,14Z)-OH(9)); PC(18:1(9Z)/20:4(5Z,8Z,10E,14Z)-OH(12S)); PC(18:1(9Z)/20:4(5Z,8Z,11Z,13E)+=O(15)); PC(18:1(9Z)/20:4(5Z,8Z,11Z,13E)-OH(15S)); PC(18:1(9Z)/20:4(5Z,8Z,11Z,14Z)-OH(16R)); PC(18:1(9Z)/20:4(5Z,8Z,11Z,14Z)-OH(17)); PC(18:1(9Z)/20:4(5Z,8Z,11Z,14Z)-OH(18R)); PC(18:1(9Z)/20:4(5Z,8Z,11Z,14Z)-OH(19S)); PC(18:1(9Z)/20:4(5Z,8Z,11Z,14Z)-OH(20)); PC(18:1(9Z)/20:4(6E,8Z,11Z,13E)-2OH(5S,15S)); PC(18:1(9Z)/20:4(6E,8Z,11Z,14Z)+=O(5)); PC(18:1(9Z)/20:4(6E,8Z,11Z,14Z)-OH(5S)); PC(18:1(9Z)/20:4(6Z,8E,10E,14Z)-2OH(5S,12R)); PC(18:1(9Z)/20:4(7E,9E,11Z,13E)-3OH(5S,6R,15S)); PC(18:1(9Z)/20:4(8Z,11Z,14Z,17Z)-2OH(5S,6R)); PC(18:1(9Z)/20:5(5Z,8Z,10E,14Z,17Z)-OH(12)); PC(18:1(9Z)/20:5(5Z,8Z,11Z,14Z,16E)-OH(18)); PC(18:1(9Z)/20:5(5Z,8Z,11Z,14Z,16E)-OH(18R)); PC(18:1(9Z)/20:5(6E,8Z,11Z,14Z,17Z)-OH(5)); PC(18:1(9Z)/20:5(7Z,9Z,11E,13E,17Z)-3OH(5,6,15)); PC(18:1(9Z)/22:5(4Z,7Z,10Z,13Z,19Z)-O(16,17)); PC(18:1(9Z)/22:6(4Z,7Z,10Z,12E,16Z,19Z)-OH(14)); PC(18:1(9Z)/22:6(4Z,7Z,10Z,13E,15E,19Z)-OH(17)); PC(18:1(9Z)/22:6(4Z,7Z,11E,13Z,15E,19Z)-2OH(10S,17)); PC(18:1(9Z)/22:6(4Z,8Z,10Z,13Z,16Z,19Z)-OH(7)); PC(18:1(9Z)/22:6(5Z,7Z,10Z,13Z,16Z,19Z)-OH(4)); PC(18:1(9Z)/22:6(5Z,8E,10Z,13Z,15E,19Z)-2OH(7S, 17S)); PC(18:1(9Z)/5-iso PGF2VI); PC(18:1(9Z)/6 keto-PGF1alpha); PC(18:1(9Z)/LTE4); PC(18:1(9Z)/PGD1); PC(18:1(9Z)/PGD2); PC(18:1(9Z)/PGE1); PC(18:1(9Z)/PGE2); PC(18:1(9Z)/PGF1alpha); PC(18:1(9Z)/PGF2alpha); PC(18:1(9Z)/PGJ2); PC(18:1(9Z)/TXB2); PC(18:2(10E,12Z)+=O(9)/14:0); PC(18:2(10E,12Z)+=O(9)/14:1(9Z)); PC(18:2(10E,12Z)+=O(9)/15:0); PC(18:2(10E,12Z)+=O(9)/16:0); PC(18:2(10E,12Z)+=O(9)/16:1(9Z)); PC(18:2(10E,12Z)+=O(9)/17:0); PC(18:2(10E,12Z)+=O(9)/18:0); PC(18:2(10E,12Z)+=O(9)/18:1(11Z)); PC(18:2(10E,12Z)+=O(9)/18:1(9Z)); PC(18:2(10E,12Z)+=O(9)/18:2(9Z,12Z)); PC(18:2(10E,12Z)+=O(9)/18:3(6Z,9Z,12Z)); PC(18:2(10E,12Z)+=O(9)/18:3(9Z,12Z,15Z)); PC(18:2(10E,12Z)+=O(9)/18:4(6Z,9Z,12Z,15Z)); PC(18:2(10E,12Z)+=O(9)/20:0); PC(18:2(10E,12Z)+=O(9)/20:1(11Z)); PC(18:2(10E,12Z)+=O(9)/20:2(11Z,14Z)); PC(18:2(10E,12Z)+=O(9)/20:3(5Z,8Z,11Z)); PC(18:2(10E,12Z)+=O(9)/20:3(8Z,11Z,14Z)); PC(18:2(10E,12Z)+=O(9)/20:4(5Z,8Z,11Z,14Z)); PC(18:2(10E,12Z)+=O(9)/20:4(8Z,11Z,14Z,17Z)); PC(18:2(10E,12Z)+=O(9)/20:5(5Z,8Z,11Z,14Z,17Z)); PC(18:2(10E,12Z)+=O(9)/22:0); PC(18:2(10E,12Z)+=O(9)/22:1(13Z)); PC(18:2(10E,12Z)+=O(9)/22:2(13Z,16Z)); PC(18:2(10E,12Z)+=O(9)/22:3(10Z,13Z,16Z)); PC(18:2(10E,12Z)+=O(9)/22:4(7Z,10Z,13Z,16Z)); PC(18:2(10E,12Z)+=O(9)/22:5(4Z,7Z,10Z,13Z,16Z)); PC(18:2(10E,12Z)+=O(9)/22:5(7Z,10Z,13Z,16Z,19Z)); PC(18:2(10E,12Z)+=O(9)/22:6(4Z,7Z,10Z,13Z,16Z,19Z)); PC(18:2(10E,12Z)+=O(9)/24:0); PC(18:2(10E,12Z)+=O(9)/24:1(15Z)); PC(18:2(10E,12Z)+=O(9)/2:0); PC(18:2(10E,12Z)+=O(9)/DiMe(11,3)); PC(18:2(10E,12Z)+=O(9)/DiMe(11,5)); PC(18:2(10E,12Z)+=O(9)/DiMe(13,5)); PC(18:2(10E,12Z)+=O(9)/DiMe(9,3)); PC(18:2(10E,12Z)+=O(9)/DiMe(9,5)); PC(18:2(10E,12Z)+=O(9)/P-16:0); PC(18:2(10E,12Z)+=O(9)/P-18:0); PC(18:2(10E,12Z)+=O(9)/P-18:1(11Z)); PC(18:2(10E,12Z)+=O(9)/P-18:1(9Z)); PC(18:2(9Z,11E)+=O(13)/14:0); PC(18:2(9Z,11E)+=O(13)/14:1(9Z)); PC(18:2(9Z,11E)+=O(13)/15:0); PC(18:2(9Z,11E)+=O(13)/16:0); PC(18:2(9Z,11E)+=O(13)/16:1(9Z)); PC(18:2(9Z,11E)+=O(13)/17:0); PC(18:2(9Z,11E)+=O(13)/18:0); PC(18:2(9Z,11E)+=O(13)/18:1(11Z)); PC(18:2(9Z,11E)+=O(13)/18:1(9Z)); PC(18:2(9Z,11E)+=O(13)/18:2(9Z,12Z)); PC(18:2(9Z,11E)+=O(13)/18:3(6Z,9Z,12Z)); PC(18:2(9Z,11E)+=O(13)/18:3(9Z,12Z,15Z)); PC(18:2(9Z,11E)+=O(13)/18:4(6Z,9Z,12Z,15Z)); PC(18:2(9Z,11E)+=O(13)/20:0); PC(18:2(9Z,11E)+=O(13)/20:1(11Z)); PC(18:2(9Z,11E)+=O(13)/20:2(11Z,14Z)); PC(18:2(9Z,11E)+=O(13)/20:3(5Z,8Z,11Z)); PC(18:2(9Z,11E)+=O(13)/20:3(8Z,11Z,14Z)); PC(18:2(9Z,11E)+=O(13)/20:4(5Z,8Z,11Z,14Z)); PC(18:2(9Z,11E)+=O(13)/20:4(8Z,11Z,14Z,17Z)); PC(18:2(9Z,11E)+=O(13)/20:5(5Z,8Z,11Z,14Z,17Z)); PC(18:2(9Z,11E)+=O(13)/22:0); PC(18:2(9Z,11E)+=O(13)/22:1(13Z)); PC(18:2(9Z,11E)+=O(13)/22:2(13Z,16Z)); PC(18:2(9Z,11E)+=O(13)/22:3(10Z,13Z,16Z)); PC(18:2(9Z,11E)+=O(13)/22:4(7Z,10Z,13Z,16Z)); PC(18:2(9Z,11E)+=O(13)/22:5(4Z,7Z,10Z,13Z,16Z)); PC(18:2(9Z,11E)+=O(13)/22:5(7Z,10Z,13Z,16Z,19Z)); PC(18:2(9Z,11E)+=O(13)/22:6(4Z,7Z,10Z,13Z,16Z,19Z)); PC(18:2(9Z,11E)+=O(13)/24:0); PC(18:2(9Z,11E)+=O(13)/24:1(15Z)); PC(18:2(9Z,11E)+=O(13)/2:0); PC(18:2(9Z,11E)+=O(13)/DiMe(11,3)); PC(18:2(9Z,11E)+=O(13)/DiMe(11,5)); PC(18:2(9Z,11E)+=O(13)/DiMe(13,5)); PC(18:2(9Z,11E)+=O(13)/DiMe(9,3)); PC(18:2(9Z,11E)+=O(13)/DiMe(9,5)); PC(18:2(9Z,11E)+=O(13)/P-16:0); PC(18:2(9Z,11E)+=O(13)/P-18:0); PC(18:2(9Z,11E)+=O(13)/P-18:1(11Z)); PC(18:2(9Z,11E)+=O(13)/P-18:1(9Z)); PC(18:2(9Z,12Z)/17:0); PC(18:2(9Z,12Z)/18:1(12Z)-2OH(9,10)); PC(18:2(9Z,12Z)/18:1(12Z)-O(9S,10R)); PC(18:2(9Z,12Z)/18:1(9Z)-O(12,13)); PC(18:2(9Z,12Z)/18:2(10E,12Z)+=O(9)); PC(18:2(9Z,12Z)/18:2(9Z,11E)+=O(13)); PC(18:2(9Z,12Z)/18:3(10,12,15)-OH(9))

Protein: Phosphatidylethanolamine-binding protein 1 (gene PEBP1, UniProt P30086, HMDBP07304, locus 12q24.23); also called HCNP, HCNPpp, Hippocampal cholinergic neurostimulating peptide, Neuropolypeptide h3, PEBP-1, Prostatic-binding protein, RKIP, Raf kinase inhibitor protein (part 4 of 11)